One subsystem of Generated by homology with MetaCyc database (JunGeng/Microbiota-D3), a genome-scale metabolic model of Roseburia hominis: 3 reactions and 2 genes.

1. phosphopantothenoylcysteine synthetase, EC 6.3.2.5
   (R)-4'-phosphopantothenate + CTP + L-cysteine → CMP + diphosphate + H+ + (R)-4'-phosphopantothenoyl-L-cysteine  (system)
   Genes: WP_014078749.1
   Rhea 25157; KEGG R04231

2. phosphopantothenoylcysteine decarboxylase;4'-phosphopantothenoylcysteine decarboxylase, EC 4.1.1.36
   H+ + (R)-4'-phosphopantothenoyl-L-cysteine → CO2 + 4'-phosphopantetheine  (system)
   Genes: WP_014078749.1
   Rhea 16794; KEGG R03269

3. 4'-phosphopantetheine adenylyltransferase;pantetheine-phosphate adenylyltransferase;4'-phosphopantotheine adenylyltransferase, EC 2.7.7.3
   ATP + 4'-phosphopantetheine + H+ → 3'-dephospho-CoA + diphosphate  (system)
   Genes: WP_014079627.1
   Rhea 19802; KEGG R03035

Genes: WP_014078749.1, WP_014079627.1

Subsystem: coenzyme A biosynthesis I (prokaryotic)